Parabacteroides merdae ATCC 43184 (cgj-tang/MAMBO_MCMC_run): Vitamin B12 metabolism
Organism: Parabacteroides merdae ATCC 43184
3 reactions and 2 genes.
The model file names no subsystems; reactions are grouped by the subsystem or pathway that their identifiers have in BiGG, VMH, KEGG or MetaCyc, so a group may be only a fragment of its pathway.

1. Adenosyl cobinamide kinase (GTP) (ADOCBIK2), EC 2.7.1.156
   Adenosyl cobinamide + GTP -> Adenosyl cobinamide phosphate + GDP + H+  (cytosol)
   Genes: 0000000.0.peg.979

2. sirohydrochlorin cobaltochelatase, irreversible (SHCHCC2), EC 4.99.1.3
   Co2+ + sirohydrochlorin -> cobalt-precorrin 2 + H+  (cytosol)

3. threonine-phosphate decarboxylase (THRPD), EC 4.1.1.81
   H+ + L-Threonine O-3-phosphate -> D-1-Aminopropan-2-ol O-phosphate + CO2  (cytosol)
   Genes: 0000000.0.peg.729